Selenoamino acid metabolism in Clostridium perfringens E str JGS1987
Subsystem of AGORA2 Clostridium perfringens E str JGS1987, a genome-scale metabolic model of Clostridium perfringens E str JGS1987, version 2.01. It holds 3 reactions and 4 genes.

reaction | equation | compartment | EC | gene rule | PMID
Se-Adenosylselenohomocysteine Hydrolase | H2O + Se-Adenosylselenohomocysteine => Adenosine + Selenohomocysteine | cytosol | 3.3.1.1 | WP_003457673.1 | -
Selanocystathionine Beta-Synthase | Selenohomocysteine + L-serine => H2O + Selenocystathionine | cytosol | 4.2.1.22 | AC3_RS06840 | -
Selenophosphate Synthase | ATP + H2O + Selenide => AMP + phosphate + Selenophosphate | cytosol | 2.7.9.3 | AC3_RS08115 or WP_043013277.1 | -

Genes: WP_003457673.1, AC3_RS06840, AC3_RS08115, WP_043013277.1